The Consensus Genome-Scale Metabolic Model of Yeast (kaistsystemsbiology/MEResource): Sterol Metabolism
Organism: Saccharomyces cerevisiae S288C
10 reactions and 9 genes.
The model file names no subsystems; reactions are grouped by the subsystem or pathway that their identifiers have in BiGG, VMH, KEGG or MetaCyc, so a group may be only a fragment of its pathway.

- 4,4-dimethyl-5alpha-cholesta-8,14,24-trien-3beta-ol + H+ + NADPH => 14-demethyllanosterol + NADP(+) in the cytoplasm. C-14 sterol reductase (EC 1.3.1.70), encoded by ERG24.
- (S)-2,3-epoxysqualene => lanosterol in the cytoplasm. lanosterol synthase (EC 5.4.99.7), encoded by ERG7.
- S-adenosyl-L-methionine + zymosterol => fecosterol + H+ + S-adenosyl-L-homocysteine in the cytoplasm. S-adenosyl-methionine delta-24-sterol-c-methyltransferase (EC 2.1.1.41), encoded by ERG6.
- fecosterol => episterol in the cytoplasm. C-8 sterol isomerase (EC 5.-.-.-), encoded by ERG2.
- episterol + H+ + NADPH + oxygen => ergosta-5,7,24(28)-trien-3beta-ol + 2 H2O + NADP(+) in the cytoplasm. C-5 sterol desaturase (EC 1.14.19.20), encoded by ERG3.
- ergosta-5,7,24(28)-trien-3beta-ol + H+ + NADPH + oxygen => ergosta-5,7,22,24(28)-tetraen-3beta-ol + 2 H2O + NADP(+) in the cytoplasm. C-22 sterol desaturase (NADP) (EC 1.14.19.41), encoded by ERG5.
- H+ + NADH + oxygen + squalene => (S)-2,3-epoxysqualene + H2O + NAD in the endoplasmic reticulum. squalene epoxidase (NAD) (EC 1.14.14.17), encoded by ERG1. PMID 10622712.
- 2 farnesyl diphosphate + H+ + NADPH => 2 diphosphate + NADP(+) + squalene in the cytoplasm. squalene synthase (EC 2.5.1.21), encoded by ERG9.
- ergosterol + UDP-D-glucose => ergosterol 3-beta-D-glucoside + H+ + UDP in the cytoplasm. UDP-glucose:ergosterol glucosyltransferase (EC 2.4.1.173), encoded by ATG26. PMID 10224056.
- oxygen + S-adenosyl-L-methionine + zymosterol => ergosta-5,7,22,24(28)-tetraen-3beta-ol + H+ + 2 H2O + S-adenosyl-L-homocysteine in the cytoplasm. cholestenol delta-isomerase, lumped reaction, no gene assigned.